Sesquiterpenoid and triterpenoid biosynthesis - Geminocystis sp. NIES-3709
KEGG pathway gen00909
Organism: Geminocystis sp. NIES-3709 (Prokaryotes > Bacteria > Cyanobacteriota > Geminocystis)
The steps and any description are KEGG's general ones. This genome's genes are matched to them by orthology.
Class: Metabolism > Metabolism of terpenoids and polyketides

[Reactions]
- trans,trans-Farnesyl diphosphate => Presqualene diphosphate. 2 trans,trans-Farnesyl diphosphate <=> Diphosphate + Presqualene diphosphate (R00702, EC 2.5.1.21). Catalysed by farnesyl-diphosphate farnesyltransferase: GM3709_2090.
- Presqualene diphosphate => Squalene. Presqualene diphosphate + NADPH + H+ <=> Diphosphate + Squalene + NADP+ (R02872, EC 2.5.1.21). Catalysed by farnesyl-diphosphate farnesyltransferase: GM3709_2090.
- Squalene <=> Diploptene (R07322, EC 5.4.99.17). Catalysed by squalene-hopene/tetraprenyl-beta-curcumene cyclase: GM3709_1659.
- Squalene => Diplopterol. Squalene + H2O <=> Diplopterol (R07323, EC 4.2.1.129). Catalysed by squalene-hopene/tetraprenyl-beta-curcumene cyclase: GM3709_1659.
